A KEGG organism pathway
Organism: Streptomyces sp. CNQ-509 (Prokaryotes > Bacteria > Actinomycetota > Streptomyces)
Derived from the reference map by orthology, which does not show that the pathway is active here.

Reactions
- 5-Oxoproline => L-Glutamate. ATP + 5-Oxoproline + 2 H2O <=> ADP + Orthophosphate + L-Glutamate (R00251, EC 3.5.2.9). Catalysed by 5-oxoprolinase (ATP-hydrolysing): AA958_01665.
- Glutathione => Glutathione disulfide. Hydrogen peroxide + 2 Glutathione <=> Glutathione disulfide + 2 H2O (R00274, EC 1.11.1.9). Catalysed by glutathione peroxidase: AA958_32995.
- Glutathione => Cys-Gly + L-Glutamate. Glutathione + H2O <=> Cys-Gly + L-Glutamate (R00494, EC 3.4.19.13). Catalysed by gamma-glutamyltranspeptidase / glutathione hydrolase: AA958_14055, AA958_32365.
- Cys-Gly => Glycine + L-Cysteine. Cys-Gly + H2O <=> L-Cysteine + Glycine (R00899, EC 3.4.11.1, 3.4.11.2). Catalysed by leucyl aminopeptidase: AA958_06945; aminopeptidase N: AA958_06040, AA958_09725, AA958_09750.
- Glutathione + L-Amino acid => (5-L-Glutamyl)-L-amino acid + Cys-Gly. Glutathione + L-Amino acid <=> Cys-Gly + (5-L-Glutamyl)-L-amino acid (R01262, EC 2.3.2.2). Catalysed by gamma-glutamyltranspeptidase / glutathione hydrolase: AA958_14055, AA958_32365.
- R-S-Glutathione => R-S-Cysteinylglycine + L-Glutamate. R-S-Glutathione + H2O <=> R-S-Cysteinylglycine + L-Glutamate (R03916, EC 2.3.2.2). Catalysed by gamma-glutamyltranspeptidase / glutathione hydrolase: AA958_14055, AA958_32365.
- R-S-Cysteinylglycine => S-Substituted L-cysteine + Glycine. R-S-Cysteinylglycine + H2O <=> S-Substituted L-cysteine + Glycine (R04951, EC 3.4.11.1, 3.4.11.2). Catalysed by leucyl aminopeptidase: AA958_06945; aminopeptidase N: AA958_06040, AA958_09725, AA958_09750.
- NADP+ => NADPH. Isocitrate + NADP+ <=> 2-Oxoglutarate + CO2 + NADPH + H+ (R00267, EC 1.1.1.42). Catalysed by isocitrate dehydrogenase: AA958_33290.
- NADP+ => NADPH. 6-Phospho-D-gluconate + NADP+ <=> D-Ribulose 5-phosphate + CO2 + NADPH + H+ (R01528, EC 1.1.1.44). Catalysed by 6-phosphogluconate dehydrogenase: AA958_16220, AA958_24585.
- NADP+ => NADPH. beta-D-Glucose 6-phosphate + NADP+ <=> D-Glucono-1,5-lactone 6-phosphate + NADPH + H+ (R02736, EC 1.1.1.363, 1.1.1.49). Catalysed by glucose-6-phosphate 1-dehydrogenase: AA958_05635.
- L-Ornithine => Putrescine. L-Ornithine <=> Putrescine + CO2 (R00670, EC 4.1.1.17). Catalysed by ornithine decarboxylase: AA958_31195.
- Putrescine => Spermidine. S-Adenosylmethioninamine + Putrescine <=> 5'-Methylthioadenosine + Spermidine (R01920, EC 2.5.1.16). Catalysed by spermidine synthase: AA958_17695.
- Cadaverine => Aminopropylcadaverine. S-Adenosylmethioninamine + Cadaverine <=> 5'-Methylthioadenosine + Aminopropylcadaverine (R08359, EC 2.5.1.16). Catalysed by spermidine synthase: AA958_17695.

Compounds on the reference map, across all species
NADPH; NADP+; Acetyl-CoA; L-Glutamate; Glycine; Glutathione; Ascorbate; L-Ornithine; L-Cysteine; Glutathione disulfide; Putrescine; L-Amino acid; Spermidine; gamma-L-Glutamyl-L-cysteine; Spermine; RX; Cys-Gly; Cadaverine; 5-Oxoproline; Trypanothione; R-S-Glutathione; Trypanothione disulfide; Bis-gamma-glutamylcystine; (5-L-Glutamyl)-L-amino acid; Dehydroascorbate; S-Substituted L-cysteine; S-Substituted N-acetyl-L-cysteine; R-S-Cysteinylglycine; Glutathionylspermidine; Glutathionylspermine; Bis(glutathionyl)spermine; Bis(glutathionyl)spermine disulfide; Aminopropylcadaverine; Glutathionylaminopropylcadaverine; Homotrypanothione; Homotrypanothione disulfide; Tryparedoxin; Tryparedoxin disulfide

The pathway described above: Glutathione metabolism - Streptomyces sp. CNQ-509
KEGG pathway strc00480
Class: Metabolism > Metabolism of other amino acids

Related pathways
- Arginine biosynthesis; Alanine, aspartate and glutamate metabolism; Cysteine and methionine metabolism; Taurine and hypotaurine metabolism; Cyanoamino acid metabolism
